A KEGG organism pathway
Organism: Escherichia coli W (Prokaryotes > Bacteria > Enterobacteria > Escherichia)
Projected from a reference pathway through KEGG orthologs, so not all of it need apply to this organism.

Reaction sequence 1:
1) 5-Phospho-alpha-D-ribose 1-diphosphate + L-Glutamine => 5-Phosphoribosylamine. 5-Phosphoribosylamine + Diphosphate + L-Glutamate <=> L-Glutamine + 5-Phospho-alpha-D-ribose 1-diphosphate + H2O (R01072, EC 2.4.2.14). Catalysed by amidophosphoribosyltransferase: purF (ECW_m2501).
2) 5-Phosphoribosylamine => 5'-Phosphoribosylglycinamide. ATP + 5-Phosphoribosylamine + Glycine <=> ADP + Orthophosphate + 5'-Phosphoribosylglycinamide (R04144, EC 6.3.4.13). Catalysed by phosphoribosylamine---glycine ligase: purD (ECW_m4365).
3) 5'-Phosphoribosylglycinamide => 5'-Phosphoribosyl-N-formylglycinamide. 10-Formyltetrahydrofolate + 5'-Phosphoribosylglycinamide <=> Tetrahydrofolate + 5'-Phosphoribosyl-N-formylglycinamide (R04325, EC 2.1.2.2). Catalysed by phosphoribosylglycinamide formyltransferase 1: purN (ECW_m2723). Alternatively: Formate + ATP + 5'-Phosphoribosylglycinamide <=> ADP + Orthophosphate + 5'-Phosphoribosyl-N-formylglycinamide (R06974, EC 6.3.1.21). Catalysed by phosphoribosylglycinamide formyltransferase 2: purT (ECW_m2023).
4) 5'-Phosphoribosyl-N-formylglycinamide => 2-(Formamido)-N1-(5'-phosphoribosyl)acetamidine. ATP + 5'-Phosphoribosyl-N-formylglycinamide + L-Glutamine + H2O <=> ADP + Orthophosphate + 2-(Formamido)-N1-(5'-phosphoribosyl)acetamidine + L-Glutamate (R04463, EC 6.3.5.3). Catalysed by phosphoribosylformylglycinamidine synthase: purL (ECW_m2785).
5) 2-(Formamido)-N1-(5'-phosphoribosyl)acetamidine => Aminoimidazole ribotide. ATP + 2-(Formamido)-N1-(5'-phosphoribosyl)acetamidine <=> ADP + Orthophosphate + Aminoimidazole ribotide (R04208, EC 6.3.3.1). Catalysed by phosphoribosylformylglycinamidine cyclo-ligase: purM (ECW_m2722).
6) Aminoimidazole ribotide => 5-Carboxyamino-1-(5-phospho-D-ribosyl)imidazole. ATP + Aminoimidazole ribotide + HCO3- <=> ADP + Orthophosphate + 5-Carboxyamino-1-(5-phospho-D-ribosyl)imidazole (R07404, EC 6.3.4.18). Catalysed by 5-(carboxyamino)imidazole ribonucleotide synthase: purK (ECW_m0593).
7) 5-Carboxyamino-1-(5-phospho-D-ribosyl)imidazole <=> 1-(5-Phospho-D-ribosyl)-5-amino-4-imidazolecarboxylate (R07405, EC 5.4.99.18). Catalysed by 5-(carboxyamino)imidazole ribonucleotide mutase: purE (ECW_m0594).
8) 1-(5-Phospho-D-ribosyl)-5-amino-4-imidazolecarboxylate <=> 1-(5'-Phosphoribosyl)-5-amino-4-(N-succinocarboxamide)-imidazole. ATP + 1-(5-Phospho-D-ribosyl)-5-amino-4-imidazolecarboxylate + L-Aspartate <=> ADP + Orthophosphate + 1-(5'-Phosphoribosyl)-5-amino-4-(N-succinocarboxamide)-imidazole (R04591, EC 6.3.2.6). Catalysed by phosphoribosylaminoimidazole-succinocarboxamide synthase: purC (ECW_m2698).
9) 1-(5'-Phosphoribosyl)-5-amino-4-(N-succinocarboxamide)-imidazole <=> 1-(5'-Phosphoribosyl)-5-amino-4-imidazolecarboxamide. 1-(5'-Phosphoribosyl)-5-amino-4-(N-succinocarboxamide)-imidazole <=> Fumarate + 1-(5'-Phosphoribosyl)-5-amino-4-imidazolecarboxamide (R04559, EC 4.3.2.2). Catalysed by adenylosuccinate lyase: purB (ECW_m1239).
10) 1-(5'-Phosphoribosyl)-5-amino-4-imidazolecarboxamide => 1-(5'-Phosphoribosyl)-5-formamido-4-imidazolecarboxamide. 10-Formyltetrahydrofolate + 1-(5'-Phosphoribosyl)-5-amino-4-imidazolecarboxamide <=> Tetrahydrofolate + 1-(5'-Phosphoribosyl)-5-formamido-4-imidazolecarboxamide (R04560, EC 2.1.2.3). Catalysed by phosphoribosylaminoimidazolecarboxamide formyltransferase / IMP cyclohydrolase: purH (ECW_m4366).
11) 1-(5'-Phosphoribosyl)-5-formamido-4-imidazolecarboxamide <=> IMP. IMP + H2O <=> 1-(5'-Phosphoribosyl)-5-formamido-4-imidazolecarboxamide (R01127, EC 3.5.4.10). Catalysed by phosphoribosylaminoimidazolecarboxamide formyltransferase / IMP cyclohydrolase: purH.

Reaction sequence 2 (genes listed for only part of it):
1) AMP => IMP. Reaction R00181. No gene is listed for this step.
2) IMP => Inosine. IMP + H2O <=> Inosine + Orthophosphate (R01126, EC 3.1.3.5, 3.1.3.-). Catalysed by 5'-nucleotidase: ECW_m4633; 5'-nucleotidase: nagD (ECW_m0726); 5'/3'-nucleotidase: surE (ECW_m2950); 5'-nucleotidase / UDP-sugar diphosphatase: ushA (ECW_m0552); GMP/IMP 5'-nucleotidase: yrfG (ECW_m3654).
3) From the substrate of step 1: AMP => Adenosine. AMP + H2O <=> Adenosine + Orthophosphate (R00183, EC 3.1.3.5). Catalysed by 5'-nucleotidase: ECW_m4633; 5'-nucleotidase: nagD; 5'/3'-nucleotidase: surE; 5'-nucleotidase / UDP-sugar diphosphatase: ushA.
4) Adenosine => Inosine. Adenosine + H2O <=> Inosine + Ammonia (R01560, EC 3.5.4.4). Catalysed by adenosine deaminase: add (ECW_m1789); purine-nucleoside/S-methyl-5'-thioadenosine phosphorylase / adenosine deaminase: yfiH (ECW_m2822).
5) Inosine <=> Hypoxanthine. Inosine + Orthophosphate <=> Hypoxanthine + alpha-D-Ribose 1-phosphate (R01863, EC 2.4.2.1). Catalysed by purine-nucleoside phosphorylase: deoD (ECW_m4746); purine-nucleoside/S-methyl-5'-thioadenosine phosphorylase / adenosine deaminase: yfiH; purine/pyrimidine-nucleoside phosphorylase: yaiE (ECW_m0461).
6) Hypoxanthine => Xanthine. Hypoxanthine + NAD+ + H2O <=> Xanthine + NADH + H+ (R01768, EC 1.17.1.4). Catalysed by xanthine dehydrogenase molybdenum-binding subunit: xdhA (ECW_m3119); xanthine dehydrogenase YagR molybdenum-binding subunit: yagR (ECW_m0361); xanthine dehydrogenase YagS FAD-binding subunit: yagS (ECW_m0362); xanthine dehydrogenase FAD-binding subunit: xdhB (ECW_m3120); xanthine dehydrogenase iron-sulfur-binding subunit: xdhC (ECW_m3121); xanthine dehydrogenase YagT iron-sulfur-binding subunit: yagT (ECW_m0363).
7) Xanthine => Urate. Xanthine + NAD+ + H2O <=> Urate + NADH + H+ (R02103, EC 1.17.1.4). Catalysed by xanthine dehydrogenase molybdenum-binding subunit: xdhA; xanthine dehydrogenase YagR molybdenum-binding subunit: yagR; xanthine dehydrogenase YagS FAD-binding subunit: yagS; xanthine dehydrogenase FAD-binding subunit: xdhB; xanthine dehydrogenase iron-sulfur-binding subunit: xdhC; xanthine dehydrogenase YagT iron-sulfur-binding subunit: yagT.

Reaction sequence 3:
1) IMP => Xanthosine 5'-phosphate. IMP + NAD+ + H2O <=> Xanthosine 5'-phosphate + NADH + H+ (R01130, EC 1.1.1.205). Catalysed by IMP dehydrogenase: guaB (ECW_m2732).
2) Xanthosine 5'-phosphate => GMP. ATP + Xanthosine 5'-phosphate + Ammonia <=> AMP + Diphosphate + GMP (R01230, EC 6.3.5.2). Catalysed by GMP synthase (glutamine-hydrolysing): guaA (ECW_m2731). Alternatively: ATP + Xanthosine 5'-phosphate + L-Glutamine + H2O <=> AMP + Diphosphate + GMP + L-Glutamate (R01231, EC 6.3.5.2). Catalysed by GMP synthase (glutamine-hydrolysing): guaA.
3) GMP <=> GDP. ATP + GMP <=> ADP + GDP (R00332, EC 2.7.4.8). Catalysed by guanylate kinase: gmk (ECW_m3924).
4) GDP <=> GTP. ATP + GDP <=> ADP + GTP (R00330, EC 2.7.4.6). Catalysed by nucleoside-diphosphate kinase: ndk (ECW_m2743).

Reaction sequence 4:
1) IMP => N6-(1,2-Dicarboxyethyl)-AMP. GTP + IMP + L-Aspartate <=> GDP + Orthophosphate + N6-(1,2-Dicarboxyethyl)-AMP (R01135, EC 6.3.4.4). Catalysed by adenylosuccinate synthase: purA (ECW_m4539).
2) N6-(1,2-Dicarboxyethyl)-AMP => AMP. N6-(1,2-Dicarboxyethyl)-AMP <=> Fumarate + AMP (R01083, EC 4.3.2.2). Catalysed by adenylosuccinate lyase: purB.
3) AMP <=> ADP. ATP + AMP <=> 2 ADP (R00127, EC 2.7.4.3). Catalysed by adenylate kinase: adk (ECW_m0546).
4) ADP <=> ATP. ATP + NDP <=> ADP + Nucleoside triphosphate (R00331, EC 2.7.4.6). Catalysed by nucleoside-diphosphate kinase: ndk.

Reaction sequence 5:
1) ADP => dADP. dADP + Thioredoxin disulfide + H2O <=> Thioredoxin + ADP (R02017, EC 1.17.4.1). Catalysed by ribonucleoside-diphosphate reductase alpha chain: nrdA (ECW_m2429), nrdE (ECW_m2872); ribonucleoside-diphosphate reductase beta chain: nrdB (ECW_m2430), nrdF (ECW_m2873).
2) dADP <=> dATP. ATP + dADP <=> ADP + dATP (R01137, EC 2.7.4.6). Catalysed by nucleoside-diphosphate kinase: ndk.
3) New starting compound: GDP => dGDP. dGDP + Thioredoxin disulfide + H2O <=> GDP + Thioredoxin (R02019, EC 1.17.4.1). Catalysed by ribonucleoside-diphosphate reductase alpha chain: nrdA, nrdE; ribonucleoside-diphosphate reductase beta chain: nrdB, nrdF.
4) dGDP <=> dGTP. ATP + dGDP <=> ADP + dGTP (R01857, EC 2.7.4.6). Catalysed by nucleoside-diphosphate kinase: ndk.
5) New starting compound: CDP => dCDP. dCDP + Thioredoxin disulfide + H2O <=> Thioredoxin + CDP (R02024, EC 1.17.4.1). Catalysed by ribonucleoside-diphosphate reductase alpha chain: nrdA, nrdE; ribonucleoside-diphosphate reductase beta chain: nrdB, nrdF.
6) dCDP => dCTP. ATP + dCDP <=> ADP + dCTP (R02326, EC 2.7.4.6). Catalysed by nucleoside-diphosphate kinase: ndk.
7) New starting compound: UDP => dUDP. dUDP + Thioredoxin disulfide + H2O <=> Thioredoxin + UDP (R02018, EC 1.17.4.1). Catalysed by ribonucleoside-diphosphate reductase alpha chain: nrdA, nrdE; ribonucleoside-diphosphate reductase beta chain: nrdB, nrdF.
8) dUDP => dUTP. ATP + dUDP <=> ADP + dUTP (R02331, EC 2.7.4.6). Catalysed by nucleoside-diphosphate kinase: ndk.

Reaction sequence 6:
1) GMP => Guanosine. GMP + H2O <=> Guanosine + Orthophosphate (R01227, EC 3.1.3.5, 3.1.3.-). Catalysed by 5'-nucleotidase: ECW_m4633; 5'-nucleotidase: nagD; 5'/3'-nucleotidase: surE; 5'-nucleotidase / UDP-sugar diphosphatase: ushA; GMP/IMP 5'-nucleotidase: yrfG.
2) Guanosine <=> Guanine. Guanosine + Orthophosphate <=> Guanine + alpha-D-Ribose 1-phosphate (R02147, EC 2.4.2.1). Catalysed by purine-nucleoside phosphorylase: deoD; purine-nucleoside/S-methyl-5'-thioadenosine phosphorylase / adenosine deaminase: yfiH; purine/pyrimidine-nucleoside phosphorylase: yaiE.
3) Guanine => Xanthine. Guanine + H2O <=> Xanthine + Ammonia (R01676, EC 3.5.4.3). Catalysed by guanine deaminase: guaD (ECW_m3136).
4) Xanthine => Urate. Reaction R02103 (xdhA, yagR, yagS, xdhB, xdhC, yagT), as in step 7 of reaction sequence 2.

Further reactions:
- 5-Hydroxyisourate => 5-Hydroxy-2-oxo-4-ureido-2,5-dihydro-1H-imidazole-5-carboxylate. 5-Hydroxyisourate + H2O <=> 5-Hydroxy-2-oxo-4-ureido-2,5-dihydro-1H-imidazole-5-carboxylate (R06601, EC 3.5.2.17). Catalysed by 5-hydroxyisourate hydrolase: yedX (ECW_m2142).
- (S)-Allantoin <=> Allantoate. (S)-Allantoin + H2O <=> Allantoate (R02425, EC 3.5.2.5). Catalysed by allantoinase: allB (ECW_m0583).
- D-Ribose 5-phosphate => 5-Phospho-alpha-D-ribose 1-diphosphate. ATP + D-Ribose 5-phosphate <=> AMP + 5-Phospho-alpha-D-ribose 1-diphosphate (R01049, EC 2.7.6.1). Catalysed by ribose-phosphate pyrophosphokinase: prs (ECW_m1293).
- 1-(5'-Phosphoribosyl)-5-amino-4-imidazolecarboxamide <=> 5-Amino-4-imidazolecarboxyamide. 1-(5'-Phosphoribosyl)-5-amino-4-imidazolecarboxamide + Diphosphate <=> 5-Amino-4-imidazolecarboxyamide + 5-Phospho-alpha-D-ribose 1-diphosphate (R04378, EC 2.4.2.7). Catalysed by adenine phosphoribosyltransferase: apt (ECW_m0541).
- AMP => Adenine. AMP + H2O <=> Adenine + D-Ribose 5-phosphate (R00182, EC 3.2.2.4). Catalysed by AMP nucleosidase: amn (ECW_m2154); pyrimidine/purine-5'-nucleotide nucleosidase: ygdH (ECW_m3005).
- Adenine => Hypoxanthine. Adenine + H2O <=> Hypoxanthine + Ammonia (R01244, EC 3.5.4.2). Catalysed by adenine deaminase: ade (ECW_m3963).
- Hypoxanthine => IMP. IMP + Diphosphate <=> Hypoxanthine + 5-Phospho-alpha-D-ribose 1-diphosphate (R01132, EC 2.4.2.8). Catalysed by hypoxanthine phosphoribosyltransferase: hpt (ECW_m0122).
- Adenine <=> Deoxyadenosine. Deoxyadenosine + Orthophosphate <=> Adenine + 2-Deoxy-D-ribose 1-phosphate (R02557, EC 2.4.2.1). Catalysed by purine-nucleoside phosphorylase: deoD.
- dAMP <=> dADP. ATP + dAMP <=> ADP + dADP (R01547, EC 2.7.4.3). Catalysed by adenylate kinase: adk.
- dAMP <=> Deoxyadenosine. dAMP + H2O <=> Deoxyadenosine + Orthophosphate (R02088, EC 3.1.3.5, 3.1.3.89). Catalysed by 5'-nucleotidase: ECW_m4633; 5'-nucleotidase: nagD; 5'/3'-nucleotidase: surE; 5'-deoxynucleotidase: yfbR (ECW_m2480); 5'-nucleotidase / UDP-sugar diphosphatase: ushA.
- Deoxyadenosine => Deoxyinosine. Deoxyadenosine + H2O <=> Deoxyinosine + Ammonia (R02556, EC 3.5.4.4). Catalysed by adenosine deaminase: add.
- Deoxyinosine <=> Hypoxanthine. Deoxyinosine + Orthophosphate <=> Hypoxanthine + 2-Deoxy-D-ribose 1-phosphate (R02748, EC 2.4.2.1). Catalysed by purine-nucleoside phosphorylase: deoD.
- AMP <=> Adenine. AMP + Diphosphate <=> Adenine + 5-Phospho-alpha-D-ribose 1-diphosphate (R00190, EC 2.4.2.7). Catalysed by adenine phosphoribosyltransferase: apt.
- Inosine <=> IMP. ATP + Inosine <=> ADP + IMP (R01131, EC 2.7.1.73). Catalysed by inosine kinase: gsk (ECW_m0549).
- Adenosine <=> Adenine. Adenosine + Orthophosphate <=> Adenine + alpha-D-Ribose 1-phosphate (R01561, EC 2.4.2.1). Catalysed by purine-nucleoside phosphorylase: deoD; purine-nucleoside/S-methyl-5'-thioadenosine phosphorylase / adenosine deaminase: yfiH; purine/pyrimidine-nucleoside phosphorylase: yaiE.
- Xanthine => Xanthosine 5'-phosphate. Xanthosine 5'-phosphate + Diphosphate <=> Xanthine + 5-Phospho-alpha-D-ribose 1-diphosphate (R02142, EC 2.4.2.22, 2.4.2.8). Catalysed by hypoxanthine phosphoribosyltransferase: hpt; xanthine phosphoribosyltransferase: gpt (ECW_m0352).
- Xanthosine 5'-phosphate => Xanthosine. Xanthosine 5'-phosphate + H2O <=> Xanthosine + Orthophosphate (R02719, EC 3.1.3.5). Catalysed by 5'-nucleotidase: ECW_m4633; 5'-nucleotidase: nagD; 5'/3'-nucleotidase: surE; 5'-nucleotidase / UDP-sugar diphosphatase: ushA.
- Xanthosine <=> Xanthine. Xanthosine + Orthophosphate <=> Xanthine + alpha-D-Ribose 1-phosphate (R02297, EC 2.4.2.1). Catalysed by purine-nucleoside phosphorylase: deoD; purine/pyrimidine-nucleoside phosphorylase: yaiE.
- Allantoate => (S)-Ureidoglycine. Allantoate + H2O <=> (S)-Ureidoglycine + Ammonia + CO2 (R02423, EC 3.5.3.9). Catalysed by allantoate deiminase: allC (ECW_m0587).
- (S)-Ureidoglycine => (S)-Ureidoglycolate. (S)-Ureidoglycine + H2O <=> (S)-Ureidoglycolate + Ammonia (R05554, EC 3.5.3.26). Catalysed by (S)-ureidoglycine aminohydrolase: ylbA (ECW_m0586).
- (S)-Ureidoglycolate <=> Urea + Glyoxylate. (S)-Ureidoglycolate <=> Glyoxylate + Urea (R00776, EC 4.3.2.3). Catalysed by ureidoglycolate lyase: allA (ECW_m0577).
- (S)-Ureidoglycolate => Oxalureate. (S)-Ureidoglycolate + NAD+ <=> Oxalureate + NADH + H+ (R02935, EC 1.1.1.350). Catalysed by ureidoglycolate dehydrogenase (NAD+): allD (ECW_m0588).
- Carbamoyl phosphate => HCO3- + Ammonia. ATP + Ammonia + HCO3- <=> ADP + Carbamoyl phosphate + H2O (R00150, EC 2.7.2.2). Catalysed by carbamate kinase: yahI (ECW_m0397), ybcF (ECW_m0592), yqeA (ECW_m3127).
- (S)-Ureidoglycolate => Oxalureate. (S)-Ureidoglycolate + NADP+ <=> Oxalureate + NADPH + H+ (R02936, EC 1.1.1.154). Catalysed by ureidoglycolate dehydrogenase (NAD+): allD.
- P1,P4-Bis(5'-adenosyl)tetraphosphate => ADP. P1,P4-Bis(5'-adenosyl)tetraphosphate + H2O <=> 2 ADP (R00125, EC 3.6.1.41). Catalysed by bis(5'-nucleosyl)-tetraphosphatase (symmetrical): apaH (ECW_m0049).
- ATP => AMP. ATP + H2O <=> AMP + Diphosphate (R00087, EC 3.6.1.9). Catalysed by nucleoside triphosphate diphosphatase: mazG (ECW_m2990).
- ATP => 3',5'-Cyclic AMP. ATP <=> 3',5'-Cyclic AMP + Diphosphate (R00089, EC 4.6.1.1). Catalysed by adenylate cyclase, class 1: cyaA (ECW_m4107).
- 3',5'-Cyclic AMP => AMP. 3',5'-Cyclic AMP + H2O <=> AMP (R00191, EC 3.1.4.53). Catalysed by 3',5'-cyclic-AMP phosphodiesterase: cpdA (ECW_m3298).
- ATP => dATP. ATP + Formate <=> dATP + CO2 + H2O (R11634, EC 1.1.98.6). Catalysed by ribonucleoside-triphosphate reductase (formate): nrdD (ECW_m4599).
- GMP => IMP. IMP + Ammonia + NADP+ <=> GMP + NADPH + H+ (R01134, EC 1.7.1.7). Catalysed by GMP reductase: guaC (ECW_m0102).
- GMP <=> Guanosine. ATP + Guanosine <=> ADP + GMP (R01228, EC 2.7.1.73). Catalysed by inosine kinase: gsk.
- Guanine => GMP. GMP + Diphosphate <=> Guanine + 5-Phospho-alpha-D-ribose 1-diphosphate (R01229, EC 2.4.2.22, 2.4.2.8). Catalysed by hypoxanthine phosphoribosyltransferase: hpt; xanthine phosphoribosyltransferase: gpt.
- dGTP => dGMP. dGTP + H2O <=> dGMP + Diphosphate (R01855, EC 3.6.1.-). Catalysed by XTP/dITP diphosphohydrolase: rdgB (ECW_m3212).
- dGMP <=> Deoxyguanosine. dGMP + H2O <=> Deoxyguanosine + Orthophosphate (R01968, EC 3.1.3.5, 3.1.3.89). Catalysed by 5'-nucleotidase: ECW_m4633; 5'-nucleotidase: nagD; 5'/3'-nucleotidase: surE; 5'-deoxynucleotidase: yfbR; 5'-nucleotidase / UDP-sugar diphosphatase: ushA.
- dGMP <=> dGDP. ATP + dGMP <=> ADP + dGDP (R02090, EC 2.7.4.8). Catalysed by guanylate kinase: gmk.
- N6-Succino-2-amino-2'-deoxyadenylate => dZMP. N6-Succino-2-amino-2'-deoxyadenylate <=> dZMP + Fumarate (R12851, EC 4.3.2.2). Catalysed by adenylosuccinate lyase: purB.
- dZMP => dZDP. dZMP + ATP <=> dZDP + ADP (R12852, EC 2.7.4.8). Catalysed by guanylate kinase: gmk.
- dZDP => dZTP. dZDP + ATP <=> dZTP + ADP (R12853, EC 2.7.4.6). Catalysed by nucleoside-diphosphate kinase: ndk.
- Deoxyguanosine <=> Guanine. Deoxyguanosine + Orthophosphate <=> Guanine + 2-Deoxy-D-ribose 1-phosphate (R01969, EC 2.4.2.1). Catalysed by purine-nucleoside phosphorylase: deoD.
- dGTP => Deoxyguanosine. dGTP + H2O <=> Deoxyguanosine + Triphosphate (R01856, EC 3.1.5.1). Catalysed by dGTPase: dgt (ECW_m0157).
- GTP => GMP. GTP + H2O <=> GMP + Diphosphate (R00426, EC 3.6.1.9). Catalysed by nucleoside triphosphate diphosphatase: mazG.
- GTP => Guanosine 3'-diphosphate 5'-triphosphate. ATP + GTP <=> AMP + Guanosine 3'-diphosphate 5'-triphosphate (R00429, EC 2.7.6.5). Catalysed by GTP pyrophosphokinase: relA (ECW_m2993); GTP diphosphokinase / guanosine-3',5'-bis(diphosphate) 3'-diphosphatase: spoT (ECW_m3926).
- Guanosine 3'-diphosphate 5'-triphosphate <=> Guanosine 3',5'-bis(diphosphate). Guanosine 3'-diphosphate 5'-triphosphate + H2O <=> Guanosine 3',5'-bis(diphosphate) + Orthophosphate (R03409, EC 3.6.1.11, 3.6.1.40). Catalysed by exopolyphosphatase / guanosine-5'-triphosphate,3'-diphosphate pyrophosphatase: ppx (ECW_m2725), gpp (ECW_m4077).
- Guanosine 3',5'-bis(diphosphate) <=> GDP. Guanosine 3',5'-bis(diphosphate) + H2O <=> GDP + Diphosphate (R00336, EC 3.1.7.2). Catalysed by GTP diphosphokinase / guanosine-3',5'-bis(diphosphate) 3'-diphosphatase: spoT.
- GTP => 3',5'-Cyclic GMP. GTP <=> 3',5'-Cyclic GMP + Diphosphate (R00434, EC 4.6.1.1). Catalysed by adenylate cyclase, class 1: cyaA.
- GTP => dGTP. GTP + Formate <=> dGTP + CO2 + H2O (R11633, EC 1.1.98.6). Catalysed by ribonucleoside-triphosphate reductase (formate): nrdD.
- ITP => IDP. ITP + H2O <=> IDP + Orthophosphate (R00719, EC 3.6.1.73). Catalysed by inosine/xanthosine triphosphatase: yjjX (ECW_m4756).
- IDP <=> ITP. ATP + IDP <=> ADP + ITP (R00722, EC 2.7.4.6). Catalysed by nucleoside-diphosphate kinase: ndk.
- ITP => IMP. ITP + H2O <=> IMP + Diphosphate (R00720, EC 3.6.1.66). Catalysed by XTP/dITP diphosphohydrolase: rdgB; nucleoside triphosphate diphosphatase: mazG.
- ADP-ribose => D-Ribose 5-phosphate. ADP-ribose + H2O <=> AMP + D-Ribose 5-phosphate (R01054, EC 3.6.1.13, 3.6.1.-). Catalysed by ADP-ribose diphosphatase: nudF (ECW_m3300); ADP compounds hydrolase: nudE (ECW_m3652).
- alpha-D-Ribose 1-phosphate <=> D-Ribose 5-phosphate (R01057, EC 5.4.2.2, 5.4.2.7). Catalysed by phosphoglucomutase: pgm (ECW_m0741); phosphopentomutase: yhfW (ECW_m3635), deoB (ECW_m4745).
- XTP => Xanthosine 5'-phosphate. XTP + H2O <=> Xanthosine 5'-phosphate + Diphosphate (R02720, EC 3.6.1.66). Catalysed by XTP/dITP diphosphohydrolase: rdgB.
- dIDP <=> dITP. ATP + dIDP <=> ADP + dITP (R03530, EC 2.7.4.6). Catalysed by nucleoside-diphosphate kinase: ndk.
- dITP => 2'-Deoxyinosine 5'-phosphate. dITP + H2O <=> 2'-Deoxyinosine 5'-phosphate + Diphosphate (R03531, EC 3.6.1.66). Catalysed by XTP/dITP diphosphohydrolase: rdgB.
- 2',3'-Cyclic AMP => 3'-AMP. 2',3'-Cyclic AMP + H2O <=> 3'-AMP (R03537, EC 3.1.4.16). Catalysed by 2',3'-cyclic-nucleotide 2'-phosphodiesterase / 3'-nucleotidase: cpdB (ECW_m4577).
- 3'-AMP => Adenosine. 3'-AMP + H2O <=> Adenosine + Orthophosphate (R01562, EC 3.1.3.6). Catalysed by 2',3'-cyclic-nucleotide 2'-phosphodiesterase / 3'-nucleotidase: cpdB; 5'/3'-nucleotidase: surE.
- 2',3'-Cyclic GMP => Guanosine 3'-phosphate. 2',3'-Cyclic GMP + H2O <=> Guanosine 3'-phosphate (R05135, EC 3.1.4.16). Catalysed by 2',3'-cyclic-nucleotide 2'-phosphodiesterase / 3'-nucleotidase: cpdB.
- Guanosine 3'-phosphate => Guanosine. Guanosine 3'-phosphate + H2O <=> Guanosine + Orthophosphate (R02148, EC 3.1.3.6). Catalysed by 2',3'-cyclic-nucleotide 2'-phosphodiesterase / 3'-nucleotidase: cpdB; 5'/3'-nucleotidase: surE.
- Sulfate => Adenylyl sulfate. ATP + Sulfate <=> Diphosphate + Adenylyl sulfate (R00529, EC 2.7.7.4). Catalysed by sulfate adenylyltransferase subunit 1: cysN (ECW_m2957); sulfate adenylyltransferase subunit 2: cysD (ECW_m2958).
- Adenylyl sulfate => 3'-Phosphoadenylyl sulfate. ATP + Adenylyl sulfate <=> ADP + 3'-Phosphoadenylyl sulfate (R00509, EC 2.7.1.25). Catalysed by adenylylsulfate kinase: cysC (ECW_m2956).

Name of this pathway: Purine metabolism - Escherichia coli W
KEGG pathway elw00230
Class: Metabolism > Nucleotide metabolism

Modules complete in this genome:
- De novo purine biosynthesis, PRPP + glutamine => IMP (M00048)
- Adenine ribonucleotide biosynthesis, IMP => ADP,ATP (M00049)
- Guanine ribonucleotide biosynthesis, IMP => GDP,GTP (M00050)
- Deoxyribonucleotide biosynthesis, ADP/GDP/CDP/UDP => dATP/dGTP/dCTP/dUTP (M00053)
- PRPP biosynthesis, ribose-5P => PRPP (M00005)
- Guanine ribonucleotide degradation, GMP => Urate (M00959)
- Adenine ribonucleotide degradation, AMP => Urate (M00958)
